Lactococcus lactis subsp. cremoris MG1363_GCF_000009425.1.seed (wupeng1998/PEAR), a genome-scale metabolic model of Lactococcus cremoris subsp. cremoris MG1363: subsystems with one or two reactions
The model file names no subsystems; reactions are grouped by the subsystem or pathway that their identifiers have in BiGG, VMH, KEGG or MetaCyc, so a group may be only a fragment of its pathway.

Biosynthesis of siderophore group nonribosomal peptides
- H2O + Isochorismate → Pyruvate + 2,3-Dihydroxy-2,3-dihydrobenzoate in the cytosol. Isochorismate pyruvate-hydrolase (EC 3.3.2.1), encoded by WP_011836001.1.

S-adenosyl-L-methionine cycle I
- S-Ribosylhomocysteine → Homocysteine + 4-5-dihydroxy-2-3-pentanedione in the cytosol. S-ribosylhomocysteine lyase (EC 4.4.1.21), encoded by WP_011834348.1.

(aminomethyl)phosphonate degradation
- H2O + PPi → 2 Phosphate + H+ in the cytosol. diphosphate phosphohydrolase (EC 3.6.1.1), encoded by WP_011835728.1 or WP_011834598.1.

Taurine and hypotaurine metabolism
- ATP + Acetate ⇌ ADP + Acetylphosphate in the cytosol. ATP:acetate phosphotransferase (EC 2.7.2.1, 2.7.2.15), encoded by WP_011835968.1 or WP_011835967.1.
- Phosphate + Acetyl-CoA ⇌ CoA + Acetylphosphate in the cytosol. acetyl-CoA:phosphate acetyltransferase (EC 2.3.1.8), encoded by WP_011834748.1.

spermine and spermidine degradation I
- Acetyl-CoA + Spermidine → CoA + H+ + N1-Acetylspermidine in the cytosol. Spermidine acetyltransferase (EC 2.3.1.57), encoded by WP_011834841.1.

Inositol phosphate metabolism
- H2O + Inositol 1-phosphate → Phosphate + L-Inositol in the cytosol. 1D-myo-Inositol 1-phosphate phosphohydrolase (EC 3.1.3.25), encoded by WP_015082109.1.
- H2O + Inositol 4-phosphate → Phosphate + L-Inositol in the cytosol. 1D-myo-Inositol 4-phosphate phosphohydrolase (EC 3.1.3.25), encoded by WP_015082109.1.

Phenylalanine metabolism
- NAD + CoA + Acetaldehyde ⇌ NADH + Acetyl-CoA + H+ in the cytosol. acetaldehyde:NAD+ oxidoreductase (CoA-acetylating) (EC 1.2.1.10), encoded by WP_011836069.1 or WP_011836069.1 or WP_011835724.1.
- 2-Oxoglutarate + L-Phenylalanine ⇌ L-Glutamate + Phenylpyruvate in the cytosol. L-Phenylalanine:2-oxoglutarate aminotransferase (EC 2.6.1.1, 2.6.1.5, 2.6.1.57), encoded by WP_011835053.1 or WP_011835744.1 or WP_011835175.1 or WP_011834170.1.

Fatty Acid Degradation
- 2 Acetyl-CoA ⇌ CoA + Acetoacetyl-CoA in the cytosol. Acetyl-CoA:acetyl-CoA C-acetyltransferase (EC 2.3.1.9), encoded by WP_014734990.1 or WP_014734990.1 or WP_011836032.1.

L-lysine biosynthesis I
- Pyruvate + L-Aspartate4-semialdehyde → 2 H2O + H+ + Dihydrodipicolinate in the cytosol. L-Aspartate-4-semialdehyde hydro-lyase (adding pyruvate and cyclizing) (EC 4.2.1.52), encoded by WP_011834836.1.

glycerol degradation I
- Glycerol [cytosol] ⇌ Glycerol [extracellular]. glycerol transport in/out via diffusion reversible, encoded by WP_011834832.1 or WP_011835005.1 or WP_011677122.1.

Carbon fixation in photosynthetic organisms
- Sedoheptulose 1,7-bisphosphate ⇌ Glycerone-phosphate + D-Erythrose4-phosphate in the cytosol. Sedoheptulose 1,7-bisphosphate D-glyceraldehyde-3-phosphate-lyase (EC 4.1.2.-, 4.1.2.13), encoded by WP_003131457.1.
- D-fructose-6-phosphate + Glyceraldehyde3-phosphate ⇌ D-Xylulose5-phosphate + D-Erythrose4-phosphate in the cytosol. D-Fructose 6-phosphate:D-glyceraldehyde-3-phosphate glycolaldehyde transferase (EC 2.2.1.1), encoded by WP_011834830.1.

Synthesis and degradation of ketone bodies
- H2O + Acetyl-CoA + Acetoacetyl-CoA → CoA + H+ + HMG-CoA in the cytosol. acetyl-CoA:acetoacetyl-CoA C-acetyltransferase (thioester-hydrolysing, carboxymethyl-forming) (EC 2.3.3.10, 4.1.3.5), encoded by WP_011834875.1.

Lipoic acid metabolism
- ATP + Lipoate → PPi + Lipoyl-AMP in the cytosol. ATP:lipoate adenylyltransferase (EC 2.7.7.63), encoded by WP_011834178.1.
- ATP + (R)-Lipoic acid → PPi + Lipoyl-AMP in the cytosol. ATP:lipoate adenylyltransferase (EC 2.7.7.63), encoded by WP_011834178.1.

superoxide radicals degradation
- O2 + H2O2 → 2 H+ + 2 O2- in the cytosol. Superoxide:superoxide oxidoreductase (EC 1.15.1.1), encoded by WP_003131560.1.

Aminoacyl-tRNA biosynthesis
- ATP + L-Proline + tRNA(Pro) → PPi + AMP + 2 H+ + L-Prolyl-tRNA(Pro) in the cytosol. L-Proline:tRNA(Pro) ligase (AMP-forming) (EC 6.1.1.15), encoded by WP_011836051.1.

rubber biosynthesis
- Isopentenyldiphosphate + Farnesyldiphosphate → PPi + H+ + trans,trans,cis-Geranylgeranyl diphosphate in the cytosol. Farnesyl diphosphate:Isopentenyl diphosphate farnesyl cistransferase (EC 2.5.1.-), encoded by WP_011836054.1.

glycerol degradation V
- Phosphoenolpyruvate + Glycerone ⇌ Pyruvate + Glycerone-phosphate in the cytosol. Phosphoenolpyruvate:glycerone phosphotransferase (EC 2.7.1.121), encoded by WP_011834337.1 or WP_011834337.1 or WP_011834336.1 or WP_011834224.1.

heterolactic fermentation
- NAD + 6-Phospho-D-gluconate → NADH + CO2 + D-Ribulose5-phosphate in the cytosol. rxn11040 (EC 1.1.1.343, 1.1.1.44), encoded by WP_011836101.1 or WP_011834606.1.

ATP biosynthesis
- ADP [cytosol] + Phosphate [cytosol] + 4 H+ [extracellular] ⇌ H2O [cytosol] + ATP [cytosol] + 3 H+ [cytosol]. F(1)-ATPase (EC 3.6.3.14, 7.1.2.2), encoded by WP_004255250.1 or (WP_011835692.1 and WP_014735119.1 and WP_011835690.1 and WP_011835688.1 and WP_011835691.1) or WP_010906128.1 or WP_011835693.1.

D-Alanine metabolism
- L-Alanine ⇌ D-Alanine in the cytosol. alanine racemase (EC 5.1.1.1), encoded by WP_011677267.1 or WP_011835506.1.
- ATP + 2 D-Alanine → ADP + Phosphate + H+ + Ala-Ala in the cytosol. D-AlanineD-Alanine ligase (ADP-forming) (EC 6.3.2.4), encoded by WP_011834418.1.

aerobic respiration I (cytochrome c)
- NADH + H+ + Ubiquinone-8 → NAD + Ubiquinol-8 in the cytosol. dihydronicotinamide adenine dinucleotide-coenzyme Q reductase (EC 1.6.5.2, 1.6.5.3, 1.6.5.9), encoded by WP_015082608.1 or WP_011835134.1 or WP_011835524.1 or WP_011834326.1.

ophiobolin F biosynthesis
- Isopentenyldiphosphate + Geranylgeranyl diphosphate → PPi + H+ + pendp in the cytosol. geranylgeranyl-diphosphate:isopentenyl-diphosphate transtransferase (EC 2.5.1.81), encoded by WP_011835019.1 or WP_011835018.1.

Sulfur metabolism
- 3-phosphoadenylylsulfate + trdrd → Adenosine 3-5-bisphosphate + H+ + Sulfite + trdox in the cytosol. adenosine 3',5'-bisphosphate,sulfite:oxidized-thioredoxin oxidoreductase (3'-phosphoadenosine-5'-phosphosulfate -forming) (EC 1.8.4.8), encoded by WP_011834760.1.
- 3 NADPH + 3 H+ + Sulfite → 3 H2O + 3 NADP + H2S in the cytosol. hydrogen-sulfide:NADP+ oxidoreductase (EC 1.8.1.2, 1.8.2.2), no gene assigned.

enterobacterial common antigen biosynthesis
- UDP-N-acetylglucosamine + Undecaprenylphosphate ⇌ UMP + Undecaprenyl diphospho N-acetyl-glucosamine in the cytosol. UDP-N-acetyl-D-glucosamine:undecaprenyl-phosphate N-acetyl-D-glucosamine phosphotransferase (EC 2.7.8.33), encoded by WP_011835713.1.

phenylmercury acetate degradation
- NADP + Hg ⇌ NADPH + H+ + Hg2+ in the cytosol. Hg:NADP+ oxidoreductase (EC 1.16.1.1), encoded by WP_011835999.1.

Benzoate degradation
- H+ + 4-Carboxymuconolactone → CO2 + 3-oxoadipate-enol-lactone in the cytosol. 4-Carboxymuconolactone carboxy-lyase (EC 4.1.1.44), encoded by WP_011835921.1 or WP_011834911.1.

long-chain fatty acid activation
- ATP + CoA + ocdca → PPi + AMP + H+ + strcoa in the cytosol. acyl-coenzyme A ligase (EC 6.2.1.3), encoded by WP_011835705.1.
- ATP + CoA + Myristic acid → PPi + AMP + H+ + Myristoyl-CoA in the cytosol. acyl-coenzyme A ligase (EC 6.2.1.3), encoded by WP_011835705.1.

Lipopolysaccharide biosynthesis
- UDP-N-acetylglucosamine + H+ + HMA → UDP-3-O-(beta-hydroxymyristoyl)-N-acetylglucosamine + ACP in the cytosol. (R)-3-Hydroxytetradecanoly-[acyl-carrier-protein]:UDP-N-acetyl-glucosamine 3-O-(3-hydroxytetradecanoyl)transferase (EC 2.3.1.129), encoded by WP_003132501.1.
- ATP + (5R)-5-[(1R)-1-hydroxy-2-(phosphonatooxy)ethyl]-alpha-D-lyxopyranose → ADP + H+ + (5R)-5-[(1R)-1-hydroxy-2-(phosphonatooxy)ethyl]-1-O-phosphonato-alpha-D-lyxopyranose in the cytosol. ATP:D-glycero-alpha-D-manno-heptose 7-phosphate 1-phosphotransferase (EC 2.7.1.168), encoded by WP_011836014.1.

9-decynoate biosynthesis
- ATP + Decanoate + ACP → PPi + AMP + H+ + Decanoyl-ACP in the cytosol. acyl-[acyl-carrier-protein] synthetase  (n-C10:0) (EC 6.2.1.20), encoded by WP_003132501.1.

sedoheptulose bisphosphate bypass
- ATP + Sedoheptulose7-phosphate → ADP + H+ + Sedoheptulose 1,7-bisphosphate in the cytosol. ATP:Sedoheptulose 7-phosphate 1-phosphotransferase (EC 2.7.1.11), encoded by WP_003131080.1.

pentose phosphate pathway (oxidative branch) I
- NADP + D-glucose-6-phosphate ⇌ NADPH + H+ + 6-phospho-D-glucono-1-5-lactone in the cytosol. D-glucose-6-phosphate:NADP+ 1-oxidoreductase (EC 1.1.1.363, 1.1.1.49), encoded by WP_011836126.1.

thiamine diphosphate biosynthesis I (E. coli)
- 2 H+ + 4-Amino-2-methyl-5-diphosphomethylpyrimidine + (2R,5Z)-4-methyl-5-[2-(phosphonatooxy)ethylidene]-2,5-dihydro-1,3-thiazole-2-carboxylate → CO2 + PPi + Thiamine phosphate in the cytosol. thiamin phosphate synthase (EC 2.5.1.3), encoded by WP_011835109.1.

base-degraded thiamine salvage
- H2O + H+ + (4-amino-2-methylpyrimidin-5-yl)methanaminium ⇌ NH3 + Toxopyrimidine in the cytosol. 4-amino-5-aminomethyl-2-methylpyrimidine aminohydrolase (EC 3.5.99.2), encoded by WP_011835701.1.

pyruvate fermentation to acetate and lactate I
- NAD + CoA + Pyruvate → NADH + CO2 + Acetyl-CoA in the cytosol. pyruvate:NAD+ 2-oxidoreductase (CoA-acetylating) (EC 1.2.1.-, 1.2.1.M10, 1.2.4.1), encoded by WP_011834174.1 or WP_011834177.1 or WP_011834176.1 or WP_011834175.1.

glycogen degradation I
- Phosphate + Maltotetraose → Glucose-1-phosphate + Amylotriose in the cytosol. maltodextrin phosphorylase (EC 2.4.1.1), encoded by WP_011835635.1.

Nitrogen metabolism
- 2 H+ + Carbamate → CO2 + NH3 in the cytosol. carbamate hydro-lyase (EC 3.5.1.110, 4.2.1.104), no gene assigned.

Lysine degradation
- 2-Oxo-6-aminocaproate → H2O + H+ + delta1-Piperideine-2-carboxylate in the cytosol. 6-Amino-2-oxohexanoate cyclation, no gene assigned.

Tryptophan metabolism
- 2-Amino-3-carboxymuconate semialdehyde → H2O + Quinolinate in the cytosol. rxn02989, no gene assigned.

L-lysine degradation VII
- H2O2 + 2-Oxo-6-aminocaproate → H2O + CO2 + 5-Aminopentanoate in the cytosol. RXN-8243, no gene assigned.

Toluene degradation
- p-Hydroxybenzaldehyde + H2O + NADP → 4-Hydroxybenzoate + NADPH + 2 H+ in the cytosol. 4-Hydroxybenzaldehyde:NADP+ oxidoreductase (EC 1.2.1.7), no gene assigned.

poly(ribitol phosphate) wall teichoic acid biosynthesis I (B. subtilis)
- UDP-N-acetyl-D-mannosamine + Undecaprenyl diphospho N-acetyl-glucosamine → UDP + N-Acetyl-beta-D-mannosaminyl-1,4-N-acetyl-D- glucosaminyldiphosphoundecaprenol in the cytosol. UDP-N-acetyl-D-mannosamine:N-acetyl-beta-D-glucosaminyldiphosphoundecaprenol beta-1,4-N-acetylmannosaminyltransferase (EC 2.4.1.187), no gene assigned.

beta-Alanine metabolism
- L-Aspartate + H+ → beta-Alanine + CO2 in the cytosol. L-aspartate 1-carboxy-lyase (beta-alanine-forming) (EC 4.1.1.11, 4.1.1.15), no gene assigned.

Tropane, piperidine and pyridine alkaloid biosynthesis
- Allysine + NADH + NH3 + H+ → H2O + NAD + L-Lysine in the cytosol. L-Lysine:NAD+ 6-oxidoreductase (deaminating) (EC 1.4.1.18), no gene assigned.

trehalose biosynthesis I
- UDP + Trehalose 6-phosphate → UDP-glucose + D-glucose-6-phosphate in the cytosol. UDPglucose:D-glucose-6-phosphate 1-alpha-D-glucosyltransferase (EC 2.4.1.15), no gene assigned.

pyridoxal 5'-phosphate biosynthesis II
- L-Glutamine + ribose-5-phosphate + Glyceraldehyde3-phosphate → 3 H2O + Phosphate + Pyridoxal phosphate + L-Glutamate + H+ in the cytosol. pyridoxal 5'-phosphate synthase (glutamine hydrolyzing) (EC 4.3.3.6), no gene assigned.

6-hydroxymethyl-dihydropterin diphosphate biosynthesis II (Methanocaldococcus)
- H2O + GTP → PPi + Formate + 2 H+ + (4R)-4-[(S)-(2-amino-4-oxo-3,4,7,8-tetrahydropteridin-6-yl)(hydroxy)methyl]-1,3,2-dioxaphospholan-2-olate 2-oxide in the cytosol. GTP cyclohydrolase IV (EC 3.5.4.39), no gene assigned.
- (4R)-4-[(S)-(2-amino-4-oxo-3,4,7,8-tetrahydropteridin-6-yl)(hydroxy)methyl]-1,3,2-dioxaphospholan-2-olate 2-oxide + H2O → H+ + Dihydroneopterin phosphate in the cytosol. 7,8-dihydro-D-neopterin 2',3'-cyclic phosphate phosphodiesterase (EC 3.1.4.56), no gene assigned.

biotin biosynthesis II
- L-Lysine + 8-Amino-7-oxononanoate → 7-8-Diaminononanoate + Allysine in the cytosol. L-lysine:8-amino-7-oxononanoate aminotransferase (EC 2.6.1.105), no gene assigned.

superpathway of fatty acid biosynthesis II (plant)
- NADPH + H+ + Acetoacetyl-ACP → Beta-3-hydroxybutyryl-ACPs + NADP in the cytosol. acetoacetyl-[acyl-carrier protein] reductase (EC 1.1.1.100), no gene assigned.
- NADH + H+ + Crotonyl-ACPs → NAD + Butyryl-ACP in the cytosol. crotonyl-[acp] reductase (EC 1.3.1.9), no gene assigned.

fatty acid elongation -- saturated
- Beta-3-hydroxybutyryl-ACPs → Crotonyl-ACPs + H2O in the cytosol. beta-hydroxybutyryl acyl carrier protein dehydrase (EC 4.2.1.58), no gene assigned.

mixed acid fermentation
- Phosphate + Oxaloacetate → Phosphoenolpyruvate + H2CO3 in the cytosol. phosphate:oxaloacetate carboxy-lyase (phosphorylating) (EC 4.1.1.31), no gene assigned.